Pyruvate metabolism in Limosilactobacillus reuteri
Subsystem of Lreu_LR13 (Lactobacillus_reuteri_MM41A_GEM), a genome-scale metabolic model of Limosilactobacillus reuteri. It holds 5 reactions and 20 genes.
The model file names no subsystems; reactions are grouped by the subsystem or pathway that their identifiers have in BiGG, VMH, KEGG or MetaCyc, so a group may be only a fragment of its pathway.

- Acetate + ATP <-> Acetyl phosphate + ADP in the cytosol. Acetate kinase (EC 2.7.2.1, 2.7.2.15), encoded by (((LLMG_RS11480_missing or DKZ24_03915) or (b1849_missing or DKZ24_03915 or b3115_missing)) or (DKZ24_03915 or lp_0210_missing or lp_0310_missing)) or (DKZ24_03915 or DKZ24_03265).
- Acetyl-CoA + Phosphate <-> Acetyl phosphate + CoA in the cytosol. Phosphotransacetylase (EC 2.3.1.8), encoded by DKZ24_10705 or b2458_missing.
- Ethanol + NAD+ <-> Acetaldehyde + H+ + NADH in the cytosol. Alcohol dehydrogenase (ethanol) (EC 1.1.1.1, 1.1.1.71), encoded by (((DKZ24_09800 or DKZ24_02725) or (DKZ24_02725 or DKZ24_00980)) or (lp_2873_missing or DKZ24_09800 or DKZ24_02725)) or (DKZ24_03495 or DKZ24_09800 or DKZ24_02725).
- Acetaldehyde + CoA + NAD+ <-> Acetyl-CoA + H+ + NADH in the cytosol. Acetaldehyde dehydrogenase (acetylating) (EC 1.2.1.10), encoded by (b0351_missing or DKZ24_02725) or (DKZ24_02725 or lp_0329_missing).
- D-Lactate + NAD+ <-> H+ + NADH + Pyruvate in the cytosol. D-lactate dehydrogenase (EC 1.1.1.28), encoded by DKZ24_03065 or DKZ24_10365 or DKZ24_04860 or DKZ24_10825.

Genes: b0351_missing, DKZ24_02725, lp_0329_missing, LLMG_RS11480_missing, DKZ24_03915, b1849_missing, b3115_missing, lp_0210_missing, lp_0310_missing, DKZ24_03265, DKZ24_09800, DKZ24_00980, lp_2873_missing, DKZ24_03495, DKZ24_03065, DKZ24_10365, DKZ24_04860, DKZ24_10825, DKZ24_10705, b2458_missing